Cardiolipin Biosynthesis CL(12:0/18:0/20:1(13Z)/22:1(9Z)) (SMP0007096, PW007954)

Organism: Saccharomyces cerevisiae
Category: Metabolic

Reactions
1. Hydrogen Ion + Glycerone phosphate + NADPH => NADP + Glycerol 3-phosphate
2. (2E)-Hexadecenoyl-CoA + Glycerol 3-phosphate => Coenzyme A + 1-palmitoylglycerol 3-phosphate; enzyme: Glycerol-3-phosphate O-acyltransferase (GPT2, SCT1)
3. Palmityl-CoA + 1-palmitoylglycerol 3-phosphate => Coenzyme A + PA(12:0/18:0); enzyme: oleoyl-CoA: lysophosphatidate acyltransferase (LOA1, ALE1, TGL4, SLC1, TGL5)
4. Transport: PA(12:0/18:0) [Endoplasmic Reticulum] => PA(12:0/18:0) [Mitochondrial Outer Membrane]; transporter: ERMES COMPLEX (MMM1, MDM12, MDM10, MDM34)
5. Transport: PA(12:0/18:0) [Mitochondrial Outer Membrane] => PA(12:0/18:0) [Inner Membrane]; transporter: Ups1/Mdm35p heterodimer (UPS1, MDM35)
6. PA(12:0/18:0) + Cytidine triphosphate + Hydrogen Ion => CDP-DG(12:0/18:0) + Pyrophosphate; enzyme: Phosphatidate cytidylyltransferase (CDS1, TAM41); EC 2.7.7.41
7. CDP-DG(12:0/18:0) + Glycerol 3-phosphate => Cytidine monophosphate + Hydrogen Ion + PGP(12:0/18:0); enzyme: CDP-diacylglycerol--glycerol-3-phosphate 3-phosphatidyltransferase (PGS1); EC 2.7.8.5
8. Water + PGP(12:0/18:0) => PG(12:0/18:0) + Phosphate; enzyme: Phosphatidylglycerophosphatase GEP4, mitochondrial (GEP4); EC 3.1.3.27
9. PG(12:0/18:0) + CDP-DG(20:1(13Z)/22:1(9Z)) => Cytidine monophosphate + Hydrogen Ion + CL(12:0/18:0/20:1(13Z)/22:1(9Z)); enzyme: Cardiolipin synthase (CMP-forming) (CRD1); EC 2.7.8.41
10. CL(12:0/18:0/20:1(13Z)/22:1(9Z)) => CL(12:0/18:0/20:1(13Z)/22:1(9Z)) (the change is not specified)
11. CL(12:0/18:0/20:1(13Z)/22:1(9Z)) => 1-MLCL(0:0/16:0/16:0/16:0); enzyme: lipase Cldp1 (CENPK1137D_3078)
12. 1-MLCL(0:0/16:0/16:0/16:0) => 2-MLCL(16:0/16:0/16:0/0:0)
13. 2-MLCL(16:0/16:0/16:0/0:0) => 2-MLCL(16:0/16:0/16:0/0:0) (the change is not specified)
14. 2-MLCL(16:0/16:0/16:0/0:0) => CL(12:0/18:0/20:1(13Z)/22:1(9Z)); enzyme: transacylase Taz1p (CENPK1137D_1833)

Proteins
Glycerol-3-phosphate O-acyltransferase 2 (GPT2, P36148); Glycerol-3-phosphate O-acyltransferase 1 (SCT1, P32784); acyl-CoA:lyso-phospholipid acyltransferase (ALE1, Q08548); Probable 1-acyl-sn-glycerol-3-phosphate acyltransferase (SLC1, P33333); Lipase 4 (TGL4, P36165); Lysophosphatidic acid:oleoyl-CoA acyltransferase 1 (LOA1, Q06508); Lipase 5 (TGL5, Q12043); CDP-diacylglycerol--glycerol-3-phosphate 3-phosphatidyltransferase (PGS1, P25578); Phosphatidate cytidylyltransferase, mitochondrial (TAM41, P53230); Phosphatidylglycerophosphatase GEP4, mitochondrial (GEP4, P38812); Protein UPS1, mitochondrial (UPS1, Q05776); Mitochondrial distribution and morphology protein 34 (MDM34, P53083); Phosphatidate cytidylyltransferase (CDS1, P38221); Mitochondrial distribution and morphology protein 35 (MDM35, O60200); Maintenance of mitochondrial morphology protein 1 (MMM1, P41800); Mitochondrial distribution and morphology protein 10 (MDM10, P18409); Mitochondrial distribution and morphology protein 12 (MDM12, Q92328); Cardiolipin synthase (CMP-forming) (CRD1, Q07560); lipase Cldp1 (CENPK1137D_3078, N1P9W4); transacylase Taz1p (CENPK1137D_1833, N1NWI7)

Metabolites
(2E)-Hexadecenoyl-CoA; 1-MLCL(0:0/16:0/16:0/16:0); 1-palmitoylglycerol 3-phosphate; 2-MLCL(16:0/16:0/16:0/0:0); CDP-DG(12:0/18:0); CDP-DG(20:1(13Z)/22:1(9Z)); CL(12:0/18:0/20:1(13Z)/22:1(9Z)); Coenzyme A; Cytidine monophosphate; Cytidine triphosphate; Glycerol 3-phosphate; Glycerone phosphate; Hydrogen Ion; NADP; NADPH; PA(12:0/18:0); PG(12:0/18:0); PGP(12:0/18:0); Palmityl-CoA; Phosphate; Pyrophosphate; Water

Description
The biosynthesis of cardiolipin (CL) begins in the endoplasmic reticulum. Glycerone phosphate interacts with an NADPH resulting in the release of NADP and glycerol 3-phosphate. Glycerol 3-phosphate reacts with glycerol-3-phosphate O-acyltransferase resulting in the release of 1-acyl-sn-glycerol 3-phosphate (lysophosphatidic acid or LysoPA). The resulting compound reacts with an acyl-CoA via lysophosphatidate acyltransferase, resulting in the release of a phosphatidic acid (PA or 1,2-diacyl-sn-glycerol 3-phosphate). Phosphatidic acid is transported to the mitochondrial outer membrane. Once in, it gets transported into the mitochondrial inner membrane. The phosphatidic acid reacts with cytidine triphosphate through a phosphatidate cytidyltransferase resulting in the release of a CDP-diacylglycerol (CDP-DG). The resulting compound reacts with a glycerol 3-phosphate through a CDP-diacylglycerol-glycerol-3-phosphate 3-phosphatidyltransferase resulting in the release of cytidine monophosphate and phosphatidylglycerophosphate (PGP). PGP reacts with phosphatidylglycerophosphatase GEP4 resulting in the release of phosphatidylglycerol (PG). PG reacts with a CDP-DG through a cardiolipin synthase resulting in the release of CL and cytidine monophosphate. Cardiolipin remodelling begins with the removal of an acyl chain to form 1-monolysocardiolipin (1-MLCL) via the lipase Cld1p. This is followed by the enzyme Taz1p transferring an acyl chain from a phospholipid (e.g. phosphatidylcholine) to reform cardiolipin.